One subsystem of KBase model GCF_000179035.2, a genome-scale metabolic model of Mycoplasma suis str. Illinois: 3 reactions.
The model file names no subsystems; reactions are grouped by the subsystem or pathway that their identifiers have in BiGG, VMH, KEGG or MetaCyc, so a group may be only a fragment of its pathway.

reaction | equation | compartment | EC | gene rule | PMID
glutamate racemase | L-Glutamate -> D-Glutamate | cytosol | 5.1.1.3 | - | -
UDP-N-acetylmuramoyl-L-alanine:D-glutamate ligase(ADP-forming) | ATP + D-Glutamate + UDP-N-acetylmuramoyl-L-alanine -> ADP + Phosphate + H+ + UDP-N-acetylmuramoyl-L-alanyl-D-glutamate | cytosol | 6.3.2.9 | - | -
UDP-N-acetylmuramate:L-alanine ligase (ADP-forming) | ATP + L-Alanine + UDP-MurNAc -> ADP + Phosphate + H+ + UDP-N-acetylmuramoyl-L-alanine | cytosol | 6.3.2.8 | - | -

Subsystem: D-Glutamine and D-glutamate metabolism